MAG4 (Sahak212/metabolic_models): (R)-cysteate degradation
Organism: an organism or community that the file does not name
7 reactions and 4 genes.

- 2-Oxoglutarate + L-Aspartate <-> L-Glutamate + Oxaloacetate in the cytosol. L-Aspartate:2-oxoglutarate aminotransferase (EC 2.6.1.1), encoded by contig_4_66161_64986 or contig_4_1493934_1492810.
- 2-Oxoglutarate + L-Phenylalanine <-> L-Glutamate + Phenylpyruvate in the cytosol. L-Phenylalanine:2-oxoglutarate aminotransferase (EC 2.6.1.1, 2.6.1.57, 2.6.1.27), encoded by contig_2_629417_630523 or contig_4_66161_64986 or contig_4_67577_66426 or contig_4_1493934_1492810.
- 2-Oxoglutarate + L-Tyrosine <-> L-Glutamate + p-hydroxyphenylpyruvate in the cytosol. L-Tyrosine:2-oxoglutarate aminotransferase (EC 2.6.1.1), encoded by contig_2_629417_630523 or contig_4_66161_64986 or contig_4_67577_66426 or contig_4_1493934_1492810.
- 2-Oxoglutarate + L-Cysteine <-> L-Glutamate + Mercaptopyruvate in the cytosol. L-Cysteine:2-oxoglutarate aminotransferase (EC 2.6.1.1), encoded by contig_4_66161_64986 or contig_4_1493934_1492810.
- 2-Oxoglutarate + L-Cysteate <-> L-Glutamate + 3-Sulfopyruvate in the cytosol. L-Cysteate:2-oxoglutarate aminotransferase (EC 2.6.1.1), encoded by contig_4_66161_64986 or contig_4_1493934_1492810.
- 2-Oxoglutarate + 3-Sulfinoalanine <-> L-Glutamate + 3-Sulfinopyruvate in the cytosol. 3-Sulfino-L-alanine:2-oxoglutarate aminotransferase (EC 2.6.1.1), encoded by contig_4_66161_64986 or contig_4_1493934_1492810.
- 2-Oxoglutarate + (2S,4R)-2-amino-4-hydroxypentanedioate <-> L-Glutamate + (2R)-2-hydroxy-4-oxopentanedioate in the cytosol. L-erythro-4-Hydroxyglutamate:2-oxoglutarate aminotransferase (EC 2.6.1.1), encoded by contig_4_66161_64986 or contig_4_1493934_1492810.